One subsystem of Halomonas_RASTV3 (EnuhBlaise/Halomonas-elongata-Genome-Scale-Model), a genome-scale metabolic model of an organism or community that the file does not name: 3 reactions and 8 genes.
The model file names no subsystems; reactions are grouped by the subsystem or pathway that their identifiers have in BiGG, VMH, KEGG or MetaCyc, so a group may be only a fragment of its pathway.

- D-Glyceraldehyde + H+ + Nicotinamide adenine dinucleotide phosphate - reduced -> Glycerol + Nicotinamide adenine dinucleotide phosphate in the cytosol. Alcohol dehydrogenase  glycerol  NADP (EC 1.1.1.72), encoded by fig_6666666_879901_peg_1681 or fig_6666666_879901_peg_2813.
- ATP + Dihydroxyacetone -> ADP + Dihydroxyacetone phosphate + H+ in the cytosol. Dihydroxyacetone kinase (EC 2.7.1.29), encoded by fig_6666666_879901_peg_2953 or fig_6666666_879901_peg_2955 or fig_6666666_879901_peg_974.
- D-Glyceraldehyde + H2O + Nicotinamide adenine dinucleotide -> (R)-Glycerate + 2 H+ + Nicotinamide adenine dinucleotide - reduced in the cytosol. D-Glyceraldehyde dehydrogenase (EC 1.2.1.3), encoded by fig_6666666_879901_peg_1438 or fig_6666666_879901_peg_3013 or fig_6666666_879901_peg_957.

Subsystem: Glycerolipid metabolism